Reactions with no subsystem in an organism or community that the file does not name (part 7 of 7)
Subsystem of Model Exported from COBRA Toolbox (pwendering/COMMIT), a genome-scale metabolic model of an organism or community that the file does not name. It holds 1633 reactions and 754 genes.

1399. MNXR101627_e
   Two linked disacharide tetrapeptide and tripeptide murein units (uncrosslinked, middle of chain) => N-Acetyl-D-glucosamine(anhydrous)N-Acetylmuramyl-tetrapeptide + N-Acetyl-D-glucosamine(anhydrous)N-Acetylmuramyl-tripeptide  (extracellular space)
   Genes: Soil763|Soil763.peg.3122

1400. MNXR101626_e
   Two linked disacharide tetrapeptide murein units (uncrosslinked, middle of chain) => 2 N-Acetyl-D-glucosamine(anhydrous)N-Acetylmuramyl-tetrapeptide  (extracellular space)
   Genes: Soil763|Soil763.peg.3122

1401. MNXR101436_e
   H2O + Two disacharide linked murein units, pentapeptide crosslinked tetrapeptide (A2pm->D-ala) (middle of chain) => Two linked disacharide pentapeptide and tetrapeptide murein units (uncrosslinked, middle of chain)  (extracellular space)
   Genes: Soil763|Soil763.peg.417

1402. MNXR101432_e
   H2O + Two linked disacharide pentapeptide and tetrapeptide murein units (uncrosslinked, middle of chain) => D-Alanine + Two linked disacharide tetrapeptide murein units (uncrosslinked, middle of chain)  (extracellular space)
   Genes: Soil763|Soil763.peg.417

1403. MNXR101427_e
   Two linked disacharide pentapeptide murein units (uncrosslinked, middle of chain) => Two disacharide linked murein units, pentapeptide corsslinked tripeptide (A2pm->A2pm) (middle of chain) + D-Alanyl-D-alanine  (extracellular space)
   Genes: Soil763|Soil763.peg.981

1404. MNXR101617_e
   H2O + Two disacharide linked murein units, pentapeptide corsslinked tripeptide (A2pm->A2pm) (middle of chain) => Two linked disacharide pentapeptide and tripeptide murein units (uncrosslinked, middle of chain)  (extracellular space)
   Genes: Soil763|Soil763.peg.2182 or Soil763|Soil763.peg.2992

1405. MNXR101433_e
   H2O + Two linked disacharide pentapeptide and tripeptide murein units (uncrosslinked, middle of chain) => D-Alanine + Two linked disacharide tetrapeptide and tripeptide murein units (uncrosslinked, middle of chain)  (extracellular space)
   Genes: Soil763|Soil763.peg.417

1406. MNXR101428_e
   Three linked disacharide pentapeptide murein units (uncrosslinked, middle of chain) => 2 D-Alanine + Three disacharide linked murein units (pentapeptide crosslinked tetrapeptide (A2pm->D-ala) tetrapeptide corsslinked tetrapeptide (A2pm->D-ala)) (middle of chain)  (extracellular space)
   Genes: Soil763|Soil763.peg.981

1407. MNXR101430_e
   H2O + Three disacharide linked murein units (pentapeptide crosslinked tetrapeptide (A2pm->D-ala) tetrapeptide corsslinked tetrapeptide (A2pm->D-ala)) (middle of chain) => D-Alanine + Three disacharide linked murein units (tetrapeptide crosslinked tetrapeptide (A2pm->D-ala) & tetrapeptide corsslinked tetrapeptide (A2pm->D-ala)) (middle of chain)  (extracellular space)
   Genes: Soil763|Soil763.peg.417

1408. MNXR101437_e
   H2O + Three disacharide linked murein units (tetrapeptide crosslinked tetrapeptide (A2pm->D-ala) & tetrapeptide corsslinked tetrapeptide (A2pm->D-ala)) (middle of chain) => Three disacharide linked murein units (tetrapeptide crosslinked tetrapeptide (A2pm->D-ala), one uncrosslinked tetrapaptide) (middle of chain)  (extracellular space)
   Genes: Soil763|Soil763.peg.417

1409. MNXR101629_e
   Three disacharide linked murein units (tetrapeptide crosslinked tetrapeptide (A2pm->D-ala), one uncrosslinked tetrapaptide) (middle of chain) => Two disacharide linked murein units, tetrapeptide corsslinked tetrapeptide (A2pm->D-ala) (middle of chain) + N-Acetyl-D-glucosamine(anhydrous)N-Acetylmuramyl-tetrapeptide  (extracellular space)
   Genes: Soil763|Soil763.peg.3122

1410. MNXR101431_e
   H2O + Two linked disacharide pentapeptide murein units (uncrosslinked, middle of chain) => D-Alanine + Two linked disacharide pentapeptide and tetrapeptide murein units (uncrosslinked, middle of chain)  (extracellular space)
   Genes: Soil763|Soil763.peg.417

1411. MNXR138622_c
   H2O + D-Mannose 6-phosphate => D-Mannose + Phosphate  (cytosol)
   Genes: Soil763|Soil763.peg.3076

1412. MNXR101676_c
   D-Mannitol + NAD+ <=> H+ + NADH + D-Mannose  (cytosol)

1413. MNXR138623_c
   D-Mannitol + NAD+ => H+ + NADH + D-Fructose  (cytosol)

1414. MNXR101861_c
   H2O + NAD+ => 2 H+ + AMP + NMN  (cytosol)
   Genes: Soil763|Soil763.peg.1478 or Soil763|Soil763.peg.2866

1415. MNXR101971_c
   H2O + NMN => H+ + Alpha-D-Ribose 5-phosphate + Nicotinamide  (cytosol)

1416. MNXR101977_c
   H2O + Nicotinamide => Ammonium + Nicotinate  (cytosol)
   Genes: Soil763|Soil763.peg.1021 or Soil763|Soil763.peg.1737 or Soil763|Soil763.peg.2340

1417. MNXR101970_c
   H2O + NMN => N Ribosylnicotinamide + Phosphate  (cytosol)
   Genes: Soil763|Soil763.peg.49

1418. MNXR103048_c
   N Ribosylnicotinamide + Phosphate => H+ + Nicotinamide + Alpha-D-Ribose 1-phosphate  (cytosol)
   Genes: Soil763|Soil763.peg.2827

1419. MNXR106899_c
   N Ribosylnicotinamide + H2O => H+ + Nicotinamide + D-Ribose  (cytosol)
   Genes: Soil763|Soil763.peg.2630

1420. MNXR95841_c
   H+ + ATP + NMN => Diphosphate + NAD+  (cytosol)
   Genes: Soil763|Soil763.peg.1944

1421. MNXR101969_c
   H2O + NMN => 2 Ammonium + Nicotinate D-ribonucleotide  (cytosol)
   Genes: Soil763|Soil763.peg.3017

1422. MNXR101871_c
   H+ + NADH + Menaquinone 7 C46H64O2 => Menaquinol 7 C46H66O2 + NAD+  (cytosol)
   Genes: Soil763|Soil763.peg.443

1423. MNXR101872_c
   H+ + NADH + Ubiquinone-8 => Ubiquinol-8 + NAD+  (cytosol)
   Genes: Soil763|Soil763.peg.744

1424. MNXR101882_c
   ATP + NAD+ => H+ + NADP+ + ADP  (cytosol)
   Genes: Soil763|Soil763.peg.3079

1425. MNXR101891_c
   H+ + Ubiquinone-8 + NADPH => Ubiquinol-8 + NADP+  (cytosol)
   Genes: Soil763|Soil763.peg.3056

1426. MNXR101898_c
   NADPH + NAD+ => NADH + NADP+  (cytosol)
   Genes: Soil763|Soil763.peg.3047 or Soil763|Soil763.peg.3049 or (Soil763|Soil763.peg.3047 and Soil763|Soil763.peg.3048 and Soil763|Soil763.peg.3049)

1427. MNXR101948_c
   H+ <=>  (cytosol)
   Genes: none (spontaneous)

1428. MNXR101949_c
   H+ + Ammonium hydroxide <=> Ammonium + H2O  (cytosol)

1429. MNXR102034_c
   H2O + CMP => Cytidine + Phosphate  (cytosol)
   Genes: Soil763|Soil763.peg.1242

1430. MNXR97039_c
   H+ + H2O + Cytidine => Ammonium + Uridine  (cytosol)
   Genes: Soil763|Soil763.peg.2728

1431. MNXR97040_c
   H2O + Cytidine => D-Ribose + Cytosine  (cytosol)

1432. MNXR102037_c
   AMP + H2O => Adenosine + Phosphate  (cytosol)
   Genes: Soil763|Soil763.peg.1242

1433. MNXR96131_c
   H2O + ATP => H+ + ADP + Phosphate  (cytosol)
   Genes: Soil763|Soil763.peg.1378 or Soil763|Soil763.peg.1661 or Soil763|Soil763.peg.2371 or Soil763|Soil763.peg.782

1434. MNXR102043_c
   H2O + GTP => H+ + GDP + Phosphate  (cytosol)
   Genes: Soil763|Soil763.peg.1378 or Soil763|Soil763.peg.1661

1435. MNXR102052_c
   H2O + GTP => H+ + Diphosphate + GMP  (cytosol)
   Genes: Soil763|Soil763.peg.2733

1436. MNXR102054_c
   H2O + ATP => H+ + Diphosphate + AMP  (cytosol)
   Genes: Soil763|Soil763.peg.2733

1437. MNXR102058_c
   H2O + GTP => Inorganic triphosphate + Guanosine  (cytosol)
   Genes: Soil763|Soil763.peg.2908

1438. MNXR102190_c
   H+ + Orotidine 5'-phosphate => CO2 + UMP  (cytosol)
   Genes: Soil763|Soil763.peg.2279

1439. MNXR102509_c
   ATP + D-Tagatose 6-phosphate => H+ + D-Tagatose 1,6-biphosphate + ADP  (cytosol)
   Genes: Soil763|Soil763.peg.1896

1440. MNXR102560_e
   H2O + Phosphatidylglycerophosphate (didodecanoyl, n-C12:0) => Phosphatidylglycerol (didodecanoyl, n-C12:0) + Phosphate  (extracellular space)

1441. MNXR96781_e
   2 Phosphatidylglycerol (didodecanoyl, n-C12:0) <=> Glycerol + Cardiolipin (tetradodecanoyl, n-C12:0)  (extracellular space)
   Genes: Soil763|Soil763.peg.767

1442. MNXR96774_e
   H2O + Cardiolipin (tetradodecanoyl, n-C12:0) => H+ + Phosphatidylglycerol (didodecanoyl, n-C12:0) + 1,2-didodecanoyl-sn-glycerol 3-phosphate  (extracellular space)

1443. MNXR102981_e
   Phosphatidylglycerol (didodecanoyl, n-C12:0) + H2O => H+ + Dodecanoate (n-C12:0) + 2-Acyl-sn-glycero-3-phosphoglycerol (n-C12:0)  (extracellular space)

1444. MNXR102347_e
   H2O + 1,2-didodecanoyl-sn-glycerol 3-phosphate => 1,2-Diacyl-sn-glycerol (didodecanoyl, n-C12:0) + Phosphate  (extracellular space)

1445. MNXR96782_e
   2 Phosphatidylglycerol (ditetradecanoyl, n-C14:0) <=> Glycerol + Cardiolipin (tetratetradecanoyl, n-C14:0)  (extracellular space)
   Genes: Soil763|Soil763.peg.767

1446. MNXR96775_e
   H2O + Cardiolipin (tetratetradecanoyl, n-C14:0) => H+ + 1,2-ditetradecanoyl-sn-glycerol 3-phosphate + Phosphatidylglycerol (ditetradecanoyl, n-C14:0)  (extracellular space)

1447. MNXR102348_e
   H2O + 1,2-ditetradecanoyl-sn-glycerol 3-phosphate => 1,2-Diacyl-sn-glycerol (ditetradecanoyl, n-C14:0) + Phosphate  (extracellular space)

1448. MNXR102982_e
   H2O + Phosphatidylglycerol (ditetradecanoyl, n-C14:0) => H+ + Tetradecanoate (n-C14:0) + 2-Acyl-sn-glycero-3-phosphoglycerol (n-C14:0)  (extracellular space)

1449. MNXR96783_e
   2 Phosphatidylglycerol (ditetradec-7-enoyl, n-C14:1) <=> Glycerol + Cardiolipin (tetratetradec-7-enoyl, n-C14:1)  (extracellular space)
   Genes: Soil763|Soil763.peg.767

1450. MNXR96776_e
   H2O + Cardiolipin (tetratetradec-7-enoyl, n-C14:1) => H+ + Phosphatidylglycerol (ditetradec-7-enoyl, n-C14:1) + 1,2-ditetradec-7-enoyl-sn-glycerol 3-phosphate  (extracellular space)

1451. MNXR102983_e
   H2O + Phosphatidylglycerol (ditetradec-7-enoyl, n-C14:1) => H+ + 2-Acyl-sn-glycero-3-phosphoglycerol (n-C14:1) + Tetradecenoate (n-C14:1)  (extracellular space)

1452. MNXR102349_e
   H2O + 1,2-ditetradec-7-enoyl-sn-glycerol 3-phosphate => 1,2-Diacyl-sn-glycerol (ditetradec-7-enoyl, n-C14:1) + Phosphate  (extracellular space)

1453. MNXR102969_e
   H2O + 1,2-ditetradec-7-enoyl-sn-glycerol 3-phosphate => 2-tetradec-7-enoyl-sn-glycerol 3-phosphate + Tetradecenoate (n-C14:1)  (extracellular space)

1454. MNXR96784_e
   2 Phosphatidylglycerol (dihexadecanoyl, n-C16:0) <=> Glycerol + Cardiolipin (tetrahexadecanoyl, n-C16:0)  (extracellular space)
   Genes: Soil763|Soil763.peg.767

1455. MNXR96777_e
   H2O + Cardiolipin (tetrahexadecanoyl, n-C16:0) => H+ + 1,2-dihexadecanoyl-sn-glycerol 3-phosphate + Phosphatidylglycerol (dihexadecanoyl, n-C16:0)  (extracellular space)

1456. MNXR102350_e
   1,2-dihexadecanoyl-sn-glycerol 3-phosphate + H2O => 1,2-Diacyl-sn-glycerol (dihexadecanoyl, n-C16:0) + Phosphate  (extracellular space)

1457. MNXR102970_e
   1,2-dihexadecanoyl-sn-glycerol 3-phosphate + H2O => Hexadecanoate (n-C16:0) + 2-hexadecanoyl-sn-glycerol 3-phosphate  (extracellular space)

1458. MNXR102984_e
   H2O + Phosphatidylglycerol (dihexadecanoyl, n-C16:0) => H+ + Hexadecanoate (n-C16:0) + 2-Acyl-sn-glycero-3-phosphoglycerol (n-C16:0)  (extracellular space)

1459. MNXR96786_e
   2 Phosphatidylglycerol (dihexadec-9-enoyl, n-C16:1) <=> Glycerol + Cardiolipin (tetrahexadec-9-enoyl, n-C16:1)  (extracellular space)
   Genes: Soil763|Soil763.peg.767

1460. MNXR96778_e
   H2O + Cardiolipin (tetrahexadec-9-enoyl, n-C16:1) => H+ + Phosphatidylglycerol (dihexadec-9-enoyl, n-C16:1) + 1,2-dihexadec-9-enoyl-sn-glycerol 3-phosphate  (extracellular space)

1461. MNXR102985_e
   H2O + Phosphatidylglycerol (dihexadec-9-enoyl, n-C16:1) => H+ + 2-Acyl-sn-glycero-3-phosphoglycerol (n-C16:1) + Hexadecenoate (n-C16:1)  (extracellular space)

1462. MNXR102353_e
   H2O + 1,2-dihexadec-9-enoyl-sn-glycerol 3-phosphate => 1,2-Diacyl-sn-glycerol (dihexadec-9-enoyl, n-C16:1) + Phosphate  (extracellular space)

1463. MNXR96787_e
   2 Phosphatidylglycerol (dioctadecanoyl, n-C18:0) <=> Glycerol + Cardiolipin (tetraoctadecanoyl, n-C18:0)  (extracellular space)
   Genes: Soil763|Soil763.peg.767

1464. MNXR96779_e
   H2O + Cardiolipin (tetraoctadecanoyl, n-C18:0) => H+ + 1,2-dioctadecanoyl-sn-glycerol 3-phosphate + Phosphatidylglycerol (dioctadecanoyl, n-C18:0)  (extracellular space)

1465. MNXR102354_e
   H2O + 1,2-dioctadecanoyl-sn-glycerol 3-phosphate => 1,2-Diacyl-sn-glycerol (dioctadecanoyl, n-C18:0) + Phosphate  (extracellular space)

1466. MNXR102986_e
   H2O + Phosphatidylglycerol (dioctadecanoyl, n-C18:0) => H+ + 2-Acyl-sn-glycero-3-phosphoglycerol (n-C18:0) + Octadecanoate (n-C18:0)  (extracellular space)

1467. MNXR96788_e
   2 Phosphatidylglycerol (dioctadec-11-enoyl, n-C18:1) <=> Glycerol + Cardiolipin (tetraoctadec-11-enoyl, n-C18:1)  (extracellular space)
   Genes: Soil763|Soil763.peg.767

1468. MNXR96780_e
   H2O + Cardiolipin (tetraoctadec-11-enoyl, n-C18:1) => H+ + Phosphatidylglycerol (dioctadec-11-enoyl, n-C18:1) + 1,2-dioctadec-11-enoyl-sn-glycerol 3-phosphate  (extracellular space)

1469. MNXR102987_e
   Phosphatidylglycerol (dioctadec-11-enoyl, n-C18:1) + H2O => H+ + Octadecenoate (n-C18:1) + 2-Acyl-sn-glycero-3-phosphoglycerol (n-C18:1)  (extracellular space)

1470. MNXR102356_e
   H2O + 1,2-dioctadec-11-enoyl-sn-glycerol 3-phosphate => 1,2-Diacyl-sn-glycerol (dioctadec-11-enoyl, n-C18:1) + Phosphate  (extracellular space)

1471. MNXR102973_e
   H2O + 1,2-dioctadec-11-enoyl-sn-glycerol 3-phosphate => Octadecenoate (n-C18:1) + 2-octadec-11-enoyl-sn-glycerol 3-phosphate  (extracellular space)

1472. MNXR102561_e
   H2O + Phosphatidylglycerophosphate (ditetradecanoyl, n-C14:0) => Phosphatidylglycerol (ditetradecanoyl, n-C14:0) + Phosphate  (extracellular space)

1473. MNXR102562_e
   H2O + Phosphatidylglycerophosphate (ditetradec-7-enoyl, n-C14:1) => Phosphatidylglycerol (ditetradec-7-enoyl, n-C14:1) + Phosphate  (extracellular space)

1474. MNXR102563_e
   H2O + Phosphatidylglycerophosphate (dihexadecanoyl, n-C16:0) => Phosphatidylglycerol (dihexadecanoyl, n-C16:0) + Phosphate  (extracellular space)

1475. MNXR102565_e
   H2O + Phosphatidylglycerophosphate (dihexadec-9-enoyl, n-C16:1) => Phosphatidylglycerol (dihexadec-9-enoyl, n-C16:1) + Phosphate  (extracellular space)

1476. MNXR102566_e
   H2O + Phosphatidylglycerophosphate (dioctadecanoyl, n-C18:0) => Phosphatidylglycerol (dioctadecanoyl, n-C18:0) + Phosphate  (extracellular space)

1477. MNXR102567_e
   H2O + Phosphatidylglycerophosphate (dioctadec-11-enoyl, n-C18:1) => Phosphatidylglycerol (dioctadec-11-enoyl, n-C18:1) + Phosphate  (extracellular space)

1478. MNXR102974_e
   H2O + Phosphatidylethanolamine (didodecanoyl, n-C12:0) => H+ + Dodecanoate (n-C12:0) + 2-Acyl-sn-glycero-3-phosphoethanolamine (n-C12:0)  (extracellular space)

1479. MNXR102975_e
   H2O + Phosphatidylethanolamine (ditetradecanoyl, n-C14:0) => H+ + Tetradecanoate (n-C14:0) + 2-Acyl-sn-glycero-3-phosphoethanolamine (n-C14:0)  (extracellular space)

1480. MNXR102976_e
   H2O + Phosphatidylethanolamine (ditetradec-7-enoyl, n-C14:1) => H+ + 2-Acyl-sn-glycero-3-phosphoethanolamine (n-C14:1) + Tetradecenoate (n-C14:1)  (extracellular space)

1481. MNXR102977_e
   H2O + Phosphatidylethanolamine (dihexadecanoyl, n-C16:0) => H+ + Hexadecanoate (n-C16:0) + 2-Acyl-sn-glycero-3-phosphoethanolamine (n-C16:0)  (extracellular space)

1482. MNXR102978_e
   H2O + Phosphatidylethanolamine (dihexadec-9enoyl, n-C16:1) => H+ + 2-Acyl-sn-glycero-3-phosphoethanolamine (n-C16:1) + Hexadecenoate (n-C16:1)  (extracellular space)

1483. MNXR102979_e
   H2O + Phosphatidylethanolamine (dioctadecanoyl, n-C18:0) => H+ + Octadecanoate (n-C18:0) + 2-Acyl-sn-glycero-3-phosphoethanolamine (n-C18:0)  (extracellular space)

1484. MNXR102980_e
   H2O + Phosphatidylethanolamine (dioctadec-11-enoyl, n-C18:1) => H+ + Octadecenoate (n-C18:1) + 2-Acyl-sn-glycero-3-phosphoethanolamine (n-C18:1)  (extracellular space)

1485. MNXR100808_c
   Diphosphate + H2O => H+ + 2 Phosphate  (cytosol)
   Genes: Soil763|Soil763.peg.1026 or Soil763|Soil763.peg.418

1486. MNXR103113_c
   Diphosphate + ATP => Inorganic triphosphate + ADP  (cytosol)
   Genes: Soil763|Soil763.peg.1215 or Soil763|Soil763.peg.1384

1487. MNXR103114_c
   ATP + Phosphate => Diphosphate + ADP  (cytosol)
   Genes: Soil763|Soil763.peg.1384

1488. MNXR103394_c
   H+ + Ubiquinone + NADPH => Ubiquinol + NADP+  (cytosol)
   Genes: Soil763|Soil763.peg.41

1489. MNXR104240_c
   H+ + ATP + Sulfate => Diphosphate + Adenosine 5'-phosphosulfate  (cytosol)
   Genes: Soil763|Soil763.peg.1125 or (Soil763|Soil763.peg.1124 and Soil763|Soil763.peg.2401)

1490. MNXR95159_c
   Adenosine 5'-phosphosulfate + ATP => H+ + 3'-Phosphoadenylyl sulfate + ADP  (cytosol)
   Genes: Soil763|Soil763.peg.2406 or (Soil763|Soil763.peg.1124 and Soil763|Soil763.peg.2401)

1491. MNXR96322_c
   H2O + 3'-Phosphoadenylyl sulfate <=> Adenosine 5'-phosphosulfate + Phosphate  (cytosol)
   Genes: Soil763|Soil763.peg.2403

1492. MNXR104241_c
   H2O + ATP + GTP + Sulfate => Diphosphate + Adenosine 5'-phosphosulfate + GDP + Phosphate  (cytosol)
   Genes: Soil763|Soil763.peg.1125 or Soil763|Soil763.peg.1250 or (Soil763|Soil763.peg.1124 and Soil763|Soil763.peg.2401)

1493. MNXR104300_c
   N-Succinyl-LL-2,6-diaminoheptanedioate + H2O => Succinate + LL-2,6-Diaminoheptanedioate  (cytosol)
   Genes: Soil763|Soil763.peg.1427 or Soil763|Soil763.peg.2326 or Soil763|Soil763.peg.2383

1494. MNXR104338_c
   D-Serine => Ammonium + Pyruvate  (cytosol)
   Genes: Soil763|Soil763.peg.2205

1495. MNXR104630_c
   Ubiquinone-8 + FADH2 => H+ + Ubiquinol-8 + FAD  (cytosol)
   Genes: (Soil763|Soil763.peg.2715 and Soil763|Soil763.peg.2716) or Soil763|Soil763.peg.2718 or Soil763|Soil763.peg.2717

1496. MNXR141951_c
   H+ + H2O + 2 Phenylacetamide <=> Ammonium + PACT  (cytosol)
   Genes: Soil763|Soil763.peg.11

1497. MNXR141950_c
   CoA + ATP + PACT => 2 H+ + Diphosphate + AMP + Phenylacetyl-CoA  (cytosol)
   Genes: Soil763|Soil763.peg.1081

1498. MNXR102314_c
   H+ + O2 + Phenylacetyl-CoA + NADPH => Ring 1,2-epoxyphenylacetyl-CoA + H2O + NADP+  (cytosol)
   Genes: (Soil763|Soil763.peg.1089 and Soil763|Soil763.peg.1090 and Soil763|Soil763.peg.1091 and Soil763|Soil763.peg.1092) or (Soil763|Soil763.peg.1088 and Soil763|Soil763.peg.1089 and Soil763|Soil763.peg.1090 and Soil763|Soil763.peg.1091 and Soil763|Soil763.peg.1092)

1499. MNXR103993_c
   Ring 1,2-epoxyphenylacetyl-CoA <=> 2-oxepin-2(3H)-ylideneacetyl-CoA  (cytosol)

1500. MNXR102240_c
   2 H2O + 2-oxepin-2(3H)-ylideneacetyl-CoA + NADP+ => 2 H+ + 3-oxo-5,6-dehydrosuberyl-CoA + NADPH  (cytosol)
   Genes: Soil763|Soil763.peg.1077

1501. MNXR102241_c
   CoA + 3-oxo-5,6-dehydrosuberyl-CoA => Acetyl-CoA + 2,3-dehydroadipyl-CoA  (cytosol)
   Genes: Soil763|Soil763.peg.1062

1502. MNXR97357_c
   H2O + 2,3-dehydroadipyl-CoA <=> (3S)-3-Hydroxyadipyl-CoA  (cytosol)
   Genes: Soil763|Soil763.peg.1063 or Soil763|Soil763.peg.2624

1503. MNXR110666_c
   (3S)-3-Hydroxyadipyl-CoA <=> H2O + trans-2,3-dehydroadipyl-coA  (cytosol)
   Genes: Soil763|Soil763.peg.1093

1504. MNXR113241_c
   CoA + 2 3-oxo-5,6-dehydrosuberyl-CoA => Acetyl-CoA + trans-2,3-dehydroadipyl-coA  (cytosol)
   Genes: Soil763|Soil763.peg.610 or Soil763|Soil763.peg.1062 or Soil763|Soil763.peg.2623 or Soil763|Soil763.peg.2748

1505. MNXR113239_c
   2-(1,2-Epoxy-1,2-dihydrophenyl)acetyl-CoA <=> 2 2-oxepin-2(3H)-ylideneacetyl-CoA  (cytosol)
   Genes: Soil763|Soil763.peg.1093

1506. MNXR113238_c
   H2O + 2 2-oxepin-2(3H)-ylideneacetyl-CoA => 3-Oxo-5,6-dehydrosuberyl-CoA semialdehyde  (cytosol)
   Genes: Soil763|Soil763.peg.1077

1507. MNXR113223_c
   H2O + 3-Oxo-5,6-dehydrosuberyl-CoA semialdehyde + NADP+ => 2 H+ + 2 3-oxo-5,6-dehydrosuberyl-CoA + NADPH  (cytosol)
   Genes: Soil763|Soil763.peg.1077

1508. MNXR102613_c
   H2 + O2 + Phenylacetyl-CoA => 1,2-Dihydroxy-1,2-dihydrophenylacetyl-CoA  (cytosol)
   Genes: (Soil763|Soil763.peg.2929 and Soil763|Soil763.peg.2930 and Soil763|Soil763.peg.785) or (Soil763|Soil763.peg.1089 and Soil763|Soil763.peg.1090 and Soil763|Soil763.peg.1091 and Soil763|Soil763.peg.1092) or (Soil763|Soil763.peg.1088 and Soil763|Soil763.peg.1089 and Soil763|Soil763.peg.1090 and Soil763|Soil763.peg.1091 and Soil763|Soil763.peg.1092)

1509. MNXR97429_c
   CoA + 2 H2O + 1,2-Dihydroxy-1,2-dihydrophenylacetyl-CoA => H+ + H2 + Acetyl-CoA + (3S)-3-Hydroxyadipyl-CoA  (cytosol)
   Genes: Soil763|Soil763.peg.1062 and Soil763|Soil763.peg.1077 and Soil763|Soil763.peg.1093

1510. MNXR113240_c
   H+ + O2 + Phenylacetyl-CoA + NADPH => H2O + 2-(1,2-Epoxy-1,2-dihydrophenyl)acetyl-CoA + NADP+  (cytosol)
   Genes: Soil763|Soil763.peg.1088 or Soil763|Soil763.peg.1089 or Soil763|Soil763.peg.1090 or Soil763|Soil763.peg.1092

1511. MNXR106659_c
   NADP+ + Pretyrosine => CO2 + NADPH + L-Tyrosine  (cytosol)
   Genes: Soil763|Soil763.peg.3101

1512. MNXR141834_c
   3 H2O + GTP => 3 H+ + Diphosphate + Formate + 2 5 Diamino 6 5 phosphoribosylamino 4 pyrimidineone  (cytosol)
   Genes: Soil763|Soil763.peg.2595 or Soil763|Soil763.peg.2596

1513. MNXR141996_c
   H+ + H2O + 2 5 Diamino 6 5 phosphoribosylamino 4 pyrimidineone => Ammonium + 5-Amino-6-(5'-phosphoribosylamino)uracil  (cytosol)
   Genes: Soil763|Soil763.peg.2598 and Soil763|Soil763.peg.2598

1514. MNXR100453_c
   H2O + GTP => H+ + Formate + 7 8 Dihydroneopterin 3 triphosphate  (cytosol)
   Genes: Soil763|Soil763.peg.412

1515. MNXR96455_c
   2 Hydrogen peroxide => 2 H2O + O2  (cytosol)
   Genes: Soil763|Soil763.peg.1154 or Soil763|Soil763.peg.2690

1516. MNXR109344_c
   H2O + Arbutin 6P => Quinol + Beta D glucose 6 phosphate C6H11O9P  (cytosol)
   Genes: Soil763|Soil763.peg.1325

1517. MNXR134508_c
   2 3 Dihydroxy 3 methylvalerate => H2O + (S)-3-Methyl-2-oxopentanoate  (cytosol)
   Genes: Soil763|Soil763.peg.1795

1518. MNXR141961_c
   H+ + ADP + deoxyribose 5 phosphate <=> Deoxyribose C5H10O4 + ATP  (cytosol)
   Genes: Soil763|Soil763.peg.328

1519. MNXR126494_c
   Deoxyribose C5H10O4 + ATP => H+ + 2-Deoxy-D-ribose 5-phosphate + ADP  (cytosol)
   Genes: Soil763|Soil763.peg.1326

1520. MNXR99561_c
   4 H+ + 4 Fe2+ + O2 <=> 4 Fe3+ + 2 H2O  (cytosol)
   Genes: Soil763|Soil763.peg.3236

1521. MNXR142315_c
   H+ + H2O + L 2 Lysophosphatidylethanolamine => Octadecanoate (n-C18:0) + Glycerophosphoethanolamine  (cytosol)
   Genes: Soil763|Soil763.peg.2322 or Soil763|Soil763.peg.2321

1522. MNXR138935_c
   H2O + GTP => Formamidopyrimidine nucleoside triphosphate  (cytosol)
   Genes: Soil763|Soil763.peg.412

1523. MNXR107913_c
   H+ + ALCTT + NADPH <=> NADP+ + 2 3 Dihydroxy isovalerate  (cytosol)
   Genes: Soil763|Soil763.peg.1798

1524. MNXR106867_c
   2 3 Dihydroxy isovalerate => H2O + 3-Methyl-2-oxobutanoate  (cytosol)
   Genes: Soil763|Soil763.peg.1795

1525. MNXR106658_c
   Pretyrosine + NAD+ => NADH + CO2 + L-Tyrosine  (cytosol)
   Genes: Soil763|Soil763.peg.3101

1526. MNXR139975_c
   H2O => Glycogen + D-glucopyranose  (cytosol)
   Genes: Soil763|Soil763.peg.956

1527. MNXR96119_c
   ATP + GDP => GTP + ADP  (cytosol)
   Genes: Soil763|Soil763.peg.1934

1528. MNXR140180_c
   Cellobiose + H2O => 2 D-glucopyranose  (cytosol)
   Genes: Soil763|Soil763.peg.1073 or Soil763|Soil763.peg.1252 or Soil763|Soil763.peg.953

1529. MNXR109188_c
   3,4-dihydroxyphenylglycolaldehyde + H2O + NAD+ => 2 H+ + NADH + 3,4-dihydroxymandelate  (cytosol)
   Genes: Soil763|Soil763.peg.1146

1530. MNXR109189_c
   3,4-dihydroxyphenylglycolaldehyde + H2O + NADP+ <=> H+ + 3,4-dihydroxymandelate + NADPH  (cytosol)
   Genes: Soil763|Soil763.peg.1955

1531. MNXR109196_c
   3-methoxy-4-hydroxyphenylglycolaldehyde + H2O + NAD+ => 2 H+ + NADH + vanillyl mandelate  (cytosol)
   Genes: Soil763|Soil763.peg.1146

1532. MNXR109197_c
   3-methoxy-4-hydroxyphenylglycolaldehyde + H2O + NADP+ <=> H+ + vanillyl mandelate + NADPH  (cytosol)
   Genes: Soil763|Soil763.peg.1955

1533. MNXR95727_c
   propan-1-ol + NAD+ <=> H+ + NADH + Propanal  (cytosol)
   Genes: Soil763|Soil763.peg.1401

1534. MNXR95754_c
   H2O + NADP+ + Propanal => 2 H+ + Propionate (n-C3:0) + NADPH  (cytosol)
   Genes: Soil763|Soil763.peg.1146

1535. MNXR103159_c
   Methanol + Hydrogen peroxide => 2 H2O + Formaldehyde  (cytosol)
   Genes: Soil763|Soil763.peg.1154

1536. MNXR140778_c
   H2O + linamarin => 2-hydroxy-2-methylpropanenitrile + D-glucopyranose  (cytosol)
   Genes: Soil763|Soil763.peg.1073 or Soil763|Soil763.peg.1252 or Soil763|Soil763.peg.953

1537. MNXR94831_c
   3,4-dihydroxyphenylacetaldehyde + H2O + NAD+ => 2 H+ + NADH + 3-4-Dihydroxyphenylacetate  (cytosol)
   Genes: Soil763|Soil763.peg.1146

1538. MNXR94839_c
   3,4-dihydroxyphenylacetaldehyde + H2O + NADP+ <=> H+ + NADPH + 3-4-Dihydroxyphenylacetate  (cytosol)
   Genes: Soil763|Soil763.peg.1955

1539. MNXR101935_c
   UDP + ATP => UTP + ADP  (cytosol)
   Genes: Soil763|Soil763.peg.1934

1540. MNXR112370_c
   H+ + NADPH + 2,5-didehydro-D-gluconate => 2-keto-L-gulonate + NADP+  (cytosol)
   Genes: Soil763|Soil763.peg.35

1541. MNXR111638_c
   2 GTP => 2 Diphosphate + cyclic di-3',5'-guanylate  (cytosol)
   Genes: Soil763|Soil763.peg.218 or Soil763|Soil763.peg.435

1542. MNXR112477_c
   H2O + cyclic di-3',5'-guanylate => H+ + 5-Phosphoguanylyl(3->5)guanosine  (cytosol)
   Genes: Soil763|Soil763.peg.900 or Soil763|Soil763.peg.2161 or Soil763|Soil763.peg.2675 or Soil763|Soil763.peg.2676 or Soil763|Soil763.peg.2677

1543. MNXR100088_c
   ATP + GDP => Guanosine 3',5'-bis(diphosphate) + AMP  (cytosol)
   Genes: Soil763|Soil763.peg.2246

1544. MNXR103109_c
   Guanosine 3',5'-bis(diphosphate) + H2O => H+ + Diphosphate + GDP  (cytosol)
   Genes: Soil763|Soil763.peg.2246

1545. MNXR95858_c
   H+ + 2 ATP => bis(5'-adenosyl) tetraphosphate + Diphosphate  (cytosol)
   Genes: Soil763|Soil763.peg.398

1546. MNXR122012_c
   an [apo BCAA dehydrogenase E2 protein] N6-dihydrolipoyl-L-lysine + NAD+ <=> H+ + NADH + BCAA-dehydrogenase-lipoyl  (cytosol)
   Genes: Soil763|Soil763.peg.2828

1547. MNXR94915_c
   H2O + 3-methylbenzaldehyde + NAD+ => 2 H+ + NADH + m-Methylbenzoate  (cytosol)
   Genes: Soil763|Soil763.peg.2830

1548. MNXR109746_c
   H2O + 3-methylbenzaldehyde + NADP+ <=> H+ + m-Methylbenzoate + NADPH  (cytosol)
   Genes: Soil763|Soil763.peg.2830

1549. MNXR114636_c
   2-dehydro-3-deoxy-L-rhamnonate + NAD+ => H+ + NADH + 2,4-Diketo-3-deoxy-L-fuconate  (cytosol)
   Genes: Soil763|Soil763.peg.312 or Soil763|Soil763.peg.847

1550. MNXR106443_c
   H2O + NADP+ + 2,5-dioxopentanoate => 2 H+ + 2-Oxoglutarate + NADPH  (cytosol)
   Genes: Soil763|Soil763.peg.734

1551. MNXR122011_c
   Oxo-glutarate-dehydrogenase-DH-lipoyl + NAD+ <=> H+ + NADH + a [2-oxoglutarate dehydrogenase E2 protein] N6-lipoyl-L-lysine  (cytosol)
   Genes: Soil763|Soil763.peg.2828

1552. MNXR113111_c
   a (3R)-3-hydroxyacyl-CoA <=> a trans-2-enoyl-CoA + H2O  (cytosol)
   Genes: Soil763|Soil763.peg.771

1553. MNXR107667_c
   a trans-2-enoyl-CoA + H2O => a 2,3,4-saturated (3S)-3-hydroxyacyl-CoA  (cytosol)
   Genes: Soil763|Soil763.peg.1093 or Soil763|Soil763.peg.1063

1554. MNXR116104_c
   a (3R)-3-hydroxyacyl-CoA <=> a 2,3,4-saturated (3S)-3-hydroxyacyl-CoA  (cytosol)
   Genes: Soil763|Soil763.peg.2624

1555. MNXR100551_c
   a 2,3,4-saturated (3S)-3-hydroxyacyl-CoA + NAD+ <=> H+ + NADH + a 2,3,4-saturated 3-oxoacyl-CoA  (cytosol)
   Genes: Soil763|Soil763.peg.2624

1556. MNXR115993_c
   CoA + a 2,3,4-saturated 3-oxoacyl-CoA => Acetyl-CoA + a 2,3,4-saturated fatty acyl CoA  (cytosol)
   Genes: Soil763|Soil763.peg.1062

1557. MNXR115669_c
   H+ + a 2,3,4-saturated fatty acyl CoA + an oxidized electron-transfer flavoprotein => a trans-2-enoyl-CoA + a reduced electron-transfer flavoprotein  (cytosol)
   Genes: Soil763|Soil763.peg.1181 or Soil763|Soil763.peg.773 or Soil763|Soil763.peg.1898

1558. MNXR116657_c
   O2 + a 2,3,4-saturated fatty acyl CoA => a trans-2-enoyl-CoA + Hydrogen peroxide  (cytosol)
   Genes: Soil763|Soil763.peg.108 or Soil763|Soil763.peg.219 or Soil763|Soil763.peg.773 or Soil763|Soil763.peg.1181 or Soil763|Soil763.peg.2420 or Soil763|Soil763.peg.2542 or Soil763|Soil763.peg.2919

1559. MNXR116078_c
   H+ + NADH + Ubiquinone <=> Ubiquinol + NAD+  (cytosol)
   Genes: Soil763|Soil763.peg.2699

1560. MNXR123304_c
   Ubiquinone + (S)-Dihydroorotate => Ubiquinol + Orotate  (cytosol)
   Genes: Soil763|Soil763.peg.2324

1561. MNXR113841_c
   NAD+ + (R,S)-2,3-butanediol <=> H+ + NADH + R Acetoin C4H8O2  (cytosol)
   Genes: Soil763|Soil763.peg.311 or Soil763|Soil763.peg.816

1562. MNXR95419_c
   R Acetoin C4H8O2 + NAD+ => H+ + NADH + Diacetyl  (cytosol)
   Genes: Soil763|Soil763.peg.816

1563. MNXR112524_c
   H+ + NADH + Diacetyl => S Acetoin + NAD+  (cytosol)
   Genes: Soil763|Soil763.peg.311 or Soil763|Soil763.peg.816

1564. MNXR113840_c
   NAD+ + (R,S)-2,3-butanediol <=> H+ + NADH + S Acetoin  (cytosol)
   Genes: Soil763|Soil763.peg.2015

1565. MNXR95420_c
   CoA + R Acetoin C4H8O2 + NAD+ => H+ + NADH + Acetyl-CoA + Acetaldehyde  (cytosol)
   Genes: Soil763|Soil763.peg.1031

1566. MNXR95421_c
   NADP+ + R Acetoin C4H8O2 => H+ + Diacetyl + NADPH  (cytosol)
   Genes: Soil763|Soil763.peg.816

1567. MNXR107844_c
   BDOH + NAD+ <=> H+ + NADH + R Acetoin C4H8O2  (cytosol)
   Genes: Soil763|Soil763.peg.2015

1568. MNXR115842_c
   (S)-Dihydroorotate + an electron-transfer quinone => Orotate + an electron-transfer quinol  (cytosol)
   Genes: Soil763|Soil763.peg.2324

1569. MNXR103440_c
   all-trans-retinol + NADP+ <=> H+ + all-trans-retinal + NADPH  (cytosol)
   Genes: Soil763|Soil763.peg.2096 or Soil763|Soil763.peg.2674

1570. MNXR103439_c
   all-trans-retinol + NAD+ <=> H+ + NADH + all-trans-retinal  (cytosol)
   Genes: Soil763|Soil763.peg.1838

1571. MNXR123242_c
   2 Ubiquinol + O2 => 2 Ubiquinone + 2 H2O  (cytosol)
   Genes: Soil763|Soil763.peg.2655 or Soil763|Soil763.peg.2656

1572. RXN-19778_c
   Ubiquinol + Hydrogen peroxide => Ubiquinone + 2 H2O  (cytosol)
   Genes: Soil763|Soil763.peg.2655

1573. MNXR114023_c
   propan-2-ol + NAD+ <=> H+ + NADH + acetone  (cytosol)
   Genes: Soil763|Soil763.peg.208 or Soil763|Soil763.peg.684 or Soil763|Soil763.peg.959 or Soil763|Soil763.peg.1146 or Soil763|Soil763.peg.1401

1574. MNXR95712_c
   propan-2-ol + NADP+ <=> H+ + acetone + NADPH  (cytosol)
   Genes: Soil763|Soil763.peg.684

1575. MNXR106753_c
   CoA + ATP + Propionate => Diphosphate + AMP + Propanoyl-CoA  (cytosol)
   Genes: Soil763|Soil763.peg.174 or Soil763|Soil763.peg.192 or Soil763|Soil763.peg.990 or Soil763|Soil763.peg.3093

1576. MNXR120864_c
   Carbon monoxide + H2O + an electron-transfer quinone => CO2 + an electron-transfer quinol  (cytosol)
   Genes: Soil763|Soil763.peg.2511 or Soil763|Soil763.peg.2512 or Soil763|Soil763.peg.2513

1577. MNXR100457_c
   ATP + GTP => AMP + Guanosine 3'-diphosphate 5'-triphosphate  (cytosol)
   Genes: Soil763|Soil763.peg.2246

1578. MNXR100099_c
   Guanosine 3'-diphosphate 5'-triphosphate + H2O => H+ + Guanosine 3',5'-bis(diphosphate) + Phosphate  (cytosol)
   Genes: Soil763|Soil763.peg.2737

1579. MNXR100094_c
   Guanosine 3'-diphosphate 5'-triphosphate + H2O => H+ + Diphosphate + GTP  (cytosol)
   Genes: Soil763|Soil763.peg.2246

1580. MNXR95958_c
   H+ + Pretyrosine => CO2 + H2O + L-Phenylalanine  (cytosol)
   Genes: Soil763|Soil763.peg.427

1581. MNXR102650_c
   H+ + L-Phenylalanine => CO2 + Phenethylamine  (cytosol)
   Genes: Soil763|Soil763.peg.2960

1582. MNXR102461_c
   H2O + O2 + Phenethylamine => 2 Ammonium + Hydrogen peroxide + Phenylacetaldehyde  (cytosol)
   Genes: Soil763|Soil763.peg.492

1583. MNXR95743_c
   H2O + Phenylacetaldehyde + NAD+ <=> 2 H+ + NADH + Phenylacetic acid  (cytosol)
   Genes: Soil763|Soil763.peg.589

1584. MNXR102315_c
   CoA + ATP + Phenylacetic acid => Diphosphate + AMP + Phenylacetyl-CoA  (cytosol)
   Genes: Soil763|Soil763.peg.1081 or Soil763|Soil763.peg.2881

1585. MNXR95813_c
   H2O + 2 Phenylacetamide <=> 2 Ammonium + Phenylacetic acid  (cytosol)
   Genes: Soil763|Soil763.peg.429 or Soil763|Soil763.peg.2874

1586. MNXR95742_c
   H2O + Phenylacetaldehyde + NADP+ <=> H+ + Phenylacetic acid + NADPH  (cytosol)
   Genes: Soil763|Soil763.peg.1955

1587. MNXR139979_c
   G00370 + H2O => beta-D-fructofuranose + D-glucopyranose  (cytosol)
   Genes: Soil763|Soil763.peg.1190 or Soil763|Soil763.peg.3294 or Soil763|Soil763.peg.2051

1588. MNXR96223_c
   CoA + Benzoate + ATP => Diphosphate + AMP + Benzoyl-CoA  (cytosol)
   Genes: Soil763|Soil763.peg.192 or Soil763|Soil763.peg.220 or Soil763|Soil763.peg.775 or Soil763|Soil763.peg.2544 or Soil763|Soil763.peg.908 or Soil763|Soil763.peg.2999 or Soil763|Soil763.peg.636 or Soil763|Soil763.peg.2507

1589. MNXR105262_c
   xylitol + NAD+ <=> H+ + NADH + D-Xylulose  (cytosol)
   Genes: Soil763|Soil763.peg.2220 or Soil763|Soil763.peg.2015 or Soil763|Soil763.peg.684 or Soil763|Soil763.peg.2877

1590. MNXR132633_c
   D-Xylose <=> D-Xylulose  (cytosol)

1591. MNXR105255_c
   ATP + D-Xylulose => H+ + D-Xylulose 5-phosphate + ADP  (cytosol)
   Genes: Soil763|Soil763.peg.310 or Soil763|Soil763.peg.319

1592. MNXR110843_c
   D-arabinitol + NADP+ <=> H+ + D-Xylulose + NADPH  (cytosol)
   Genes: Soil763|Soil763.peg.2015 or Soil763|Soil763.peg.2877

1593. MNXR97432_c
   H2O + 5,6-dihydrouracil <=> H+ + 3-ureidopropanoate  (cytosol)
   Genes: Soil763|Soil763.peg.2275

1594. MNXR96347_c
   2 H+ + H2O + 3-ureidopropanoate => CO2 + Beta-Alanine + 2 Ammonium  (cytosol)
   Genes: Soil763|Soil763.peg.118

1595. MNXR139130_c
   H2O + (4-hydroxyphenyl)acetaldehyde + NAD+ => 2 H+ + NADH + (4-hydroxyphenyl)acetate  (cytosol)
   Genes: Soil763|Soil763.peg.1955

1596. MNXR139131_c
   H2O + (4-hydroxyphenyl)acetaldehyde + NADP+ <=> H+ + (4-hydroxyphenyl)acetate + NADPH  (cytosol)
   Genes: Soil763|Soil763.peg.1955

1597. MNXR108174_c
   (2R)-homocitrate => H2O + cis-homoaconitate  (cytosol)
   Genes: Soil763|Soil763.peg.1819

1598. MNXR100552_c
   (1R,2S)-homoisocitrate <=> H2O + cis-homoaconitate  (cytosol)
   Genes: Soil763|Soil763.peg.1819

1599. MNXR110844_c
   D-arabinitol + NADP+ <=> H+ + D-ribulose + NADPH  (cytosol)
   Genes: Soil763|Soil763.peg.2015 or Soil763|Soil763.peg.2877

1600. MNXR113132_c
   (2R)-homocitrate <=> (1R,2S)-homoisocitrate  (cytosol)
   Genes: Soil763|Soil763.peg.1819

1601. MNXR100722_c
   17beta-estradiol + NAD+ <=> H+ + NADH + estrone  (cytosol)
   Genes: Soil763|Soil763.peg.677

1602. MNXR100715_c
   17beta-estradiol + NADP+ <=> H+ + estrone + NADPH  (cytosol)
   Genes: Soil763|Soil763.peg.677

1603. MNXR109194_c
   H2O + 3-Methoxy-4-hydroxyphenylacetaldehyde + NAD+ <=> H+ + NADH + homovanillate  (cytosol)
   Genes: Soil763|Soil763.peg.1955

1604. MNXR109195_c
   H2O + 3-Methoxy-4-hydroxyphenylacetaldehyde + NADP+ <=> H+ + homovanillate + NADPH  (cytosol)
   Genes: Soil763|Soil763.peg.1955

1605. MNXR137953_c
   (E)-5-methyl-2-oxo-3-hex-3-enedioate <=> CO2 + 2-Hydroxy-cis-hex-2,4-dienoate  (cytosol)
   Genes: Soil763|Soil763.peg.2067

1606. MNXR139578_c
   2 H+ + 2,4,6-trinitrotoluene + 2 NADPH <=> 4-hydroxylamino-2,6-dinitrotoluene + H2O + 2 NADP+  (cytosol)
   Genes: Soil763|Soil763.peg.2106

1607. MNXR139579_c
   2 H+ + 2 NADH + 2,4,6-trinitrotoluene <=> 4-hydroxylamino-2,6-dinitrotoluene + H2O + 2 NAD+  (cytosol)
   Genes: Soil763|Soil763.peg.2106

1608. MNXR132760_c
   xylitol + NAD+ <=> H+ + NADH + D-Xylose  (cytosol)
   Genes: Soil763|Soil763.peg.35 or Soil763|Soil763.peg.2292

1609. MNXR113736_c
   dihomocitrate <=> (-)threo-iso(homo)2citrate  (cytosol)
   Genes: Soil763|Soil763.peg.1819

1610. MNXR96661_c
   H2O + cis-(Homo)2-aconitate <=> (-)threo-iso(homo)2citrate  (cytosol)
   Genes: Soil763|Soil763.peg.1819

1611. MNXR104018_c
   dihomocitrate <=> H2O + cis-(Homo)2-aconitate  (cytosol)
   Genes: Soil763|Soil763.peg.1819

1612. MNXR113737_c
   trihomocitrate <=> (-)threo-iso(homo)3citrate  (cytosol)
   Genes: Soil763|Soil763.peg.1819

1613. MNXR113738_c
   H2O + cis-(Homo)3-aconitate <=> (-)threo-iso(homo)3citrate  (cytosol)
   Genes: Soil763|Soil763.peg.1819

1614. MNXR104019_c
   trihomocitrate <=> H2O + cis-(Homo)3-aconitate  (cytosol)
   Genes: Soil763|Soil763.peg.1819

1615. MNXR139818_c
   NADP+ + L-Rhamnose <=> H+ + L-rhamnono-1,4-lactone + NADPH  (cytosol)
   Genes: Soil763|Soil763.peg.891

1616. MNXR139832_c
   NAD+ + L-Rhamnose <=> H+ + NADH + L-rhamnono-1,4-lactone  (cytosol)
   Genes: Soil763|Soil763.peg.891

1617. MNXR121181_c
   (8S)-3',8-Cyclo-7,8-dihydroguanosine 5'-triphosphate + H2O <=> Diphosphate + cyclic pyranopterin monophosphate hydrate  (cytosol)
   Genes: Soil763|Soil763.peg.3006 or Soil763|Soil763.peg.3004

1618. MNXR94806_c
   2-Methyl-4-amino-5-hydroxymethylpyrimidine diphosphate + H2O => H+ + 4-Amino-2-methyl-5-phosphomethylpyrimidine + Phosphate  (cytosol)
   Genes: Soil763|Soil763.peg.2168

1619. MNXR103045_c
   ATP + 4-Amino-2-methyl-5-phosphomethylpyrimidine => 2-Methyl-4-amino-5-hydroxymethylpyrimidine diphosphate + ADP  (cytosol)
   Genes: Soil763|Soil763.peg.131 or Soil763|Soil763.peg.1937

1620. MNXR95023_c
   4-Hydroxy-L-threonine + ATP => H+ + ADP + O-Phospho-4-hydroxy-L-threonine  (cytosol)

1621. MNXR95024_c
   H2O + O-Phospho-4-hydroxy-L-threonine => 4-Hydroxy-L-threonine + Phosphate  (cytosol)
   Genes: Soil763|Soil763.peg.1699

1622. MNXR102438_c
   O2 + Pyridoxine 5'-phosphate => Pyridoxal 5'-phosphate + Hydrogen peroxide  (cytosol)
   Genes: Soil763|Soil763.peg.3065

1623. MNXR102440_c
   H2O + Pyridoxine 5'-phosphate => Pyridoxine + Phosphate  (cytosol)
   Genes: Soil763|Soil763.peg.187 or Soil763|Soil763.peg.458

1624. MNXR103362_c
   ATP + Pyridoxine => H+ + Pyridoxine 5'-phosphate + ADP  (cytosol)

1625. MNXR103363_c
   O2 + Pyridoxine => Hydrogen peroxide + Pyridoxal  (cytosol)
   Genes: Soil763|Soil763.peg.3065

1626. MNXR118284_c
   ADP + a pyruvate,water dikinase <=> H+ + AMP + [a pyruvate, water dikinase]-phosphate  (cytosol)
   Genes: Soil763|Soil763.peg.947

1627. MNXR118285_c
   H+ + Phosphate + [a pyruvate, water dikinase]-phosphate <=> Diphosphate + a pyruvate,water dikinase  (cytosol)
   Genes: Soil763|Soil763.peg.947

1628. MNXR95718_c
   isobutanol + NAD+ <=> H+ + NADH + isobutanal  (cytosol)
   Genes: Soil763|Soil763.peg.1401

1629. MNXR95719_c
   H+ + isobutanal + NADPH => NADP+ + isobutanol  (cytosol)
   Genes: Soil763|Soil763.peg.35 or Soil763|Soil763.peg.449 or Soil763|Soil763.peg.1687 or Soil763|Soil763.peg.2006

1630. MNXR120311_c
   H2O + Pupylated protein => Pup-C-terminal-L-glutamate + Protein lysine  (cytosol)
   Genes: Soil763|Soil763.peg.2370

1631. MNXR120310_c
   Pup-C-terminal-L-glutamate + Protein lysine + ATP => H+ + ADP + Phosphate + Pupylated protein  (cytosol)
   Genes: Soil763|Soil763.peg.2366

1632. MNXR107197_c
   testosterone + NAD+ <=> H+ + NADH + androst-4-ene-3,17-dione  (cytosol)
   Genes: Soil763|Soil763.peg.677

1633. MNXR107199_c
   H+ + androst-4-ene-3,17-dione + NADPH => testosterone + NADP+  (cytosol)
   Genes: Soil763|Soil763.peg.677